Nucleotide Salvage Pathway in Nitrosomonas europaea
Subsystem of iGC535_Phenol (abzuniga22/gem3), a genome-scale metabolic model of Nitrosomonas europaea. It holds 45 reactions and 16 genes.

1. Adentylate kinase (GTP), EC 2.7.4.10, 2.7.4.4
   AMP + GTP <=> ADP + GDP  (cytosol)
   Genes: ALW85_RS10065
   Note: Reaction included by getModelFromHomology

2. Adentylate kinase (ITP)
   AMP + ITP <=> ADP + IDP  (cytosol)
   Genes: ALW85_RS10065
   Note: Reaction included by getModelFromHomology

3. ADPribose diphosphatase, EC 3.6.1.13
   H2O + ADPribose => AMP + 2 H+ + Alpha-D-Ribose 5-phosphate  (cytosol)
   Genes: ALW85_RS12885
   Note: Reaction included by getModelFromHomology

4. Ap4A synthetase, EC 2.7.7
   2 ATP + H+ => Diphosphate + P1,P4-Bis(5'-adenosyl) tetraphosphate  (cytosol)
   Genes: ALW85_RS12280
   Note: Reaction included by getModelFromHomology

5. Ap4A hydrolase, EC 3.6.1.41
   H2O + P1,P4-Bis(5'-adenosyl) tetraphosphate => 2 ADP + 2 H+  (cytosol)
   Genes: ALW85_RS03220
   Note: Reaction included by getModelFromHomology

6. Ap5A hydrolase, EC 3.6.1.61
   H2O + P1,P5-Bis(5'-adenosyl) pentaphosphate => ADP + ATP + 2 H+  (cytosol)
   Genes: ALW85_RS03220
   Note: Reaction included by getModelFromHomology

7. Gp4G hydrolase
   H2O + P1,P4-Bis(5'-guanosyl) tetraphosphate => 2 GDP + 2 H+  (cytosol)
   Genes: ALW85_RS03220
   Note: Reaction included by getModelFromHomology

8. 5'-nucleotidase (dCMP), EC 3.1.3.5, 3.1.3.89
   DCMP + H2O => Phosphate + Deoxycytidine  (cytosol)
   Genes: ALW85_RS04970
   Note: Reaction included by getModelFromHomology

9. 5'-nucleotidase (CMP), EC 3.1.3.5, 3.1.3.91
   CMP + H2O => Phosphate + Cytidine  (cytosol)
   Genes: ALW85_RS04970
   Note: Reaction included by getModelFromHomology

10. 5'-nucleotidase (AMP), EC 3.1.3.5
   AMP + H2O => Phosphate + Adenosine  (cytosol)
   Genes: ALW85_RS04970
   Note: Reaction included by getModelFromHomology

11. Adenosine kinase, EC 2.7.1.20, 2.7.1.74
   ATP + Adenosine => ADP + AMP + H+  (cytosol)
   Genes: ALW85_RS10065
   Note: Reaction included by getModelFromHomology

12. 5'-nucleotidase (dGMP), EC 3.1.3.5, 3.1.3.89
   DGMP + H2O => Phosphate + Deoxyguanosine  (cytosol)
   Genes: ALW85_RS04970
   Note: Reaction included by getModelFromHomology

13. 5'-nucleotidase (GMP), EC 3.1.3.5
   GMP + H2O => Phosphate + Guanosine  (cytosol)
   Genes: ALW85_RS04970
   Note: Reaction included by getModelFromHomology

14. Nucleoside-triphosphatase (ITP), EC 3.6.1, 3.6.1.5
   H2O + ITP => H+ + Phosphate + IDP  (cytosol)
   Genes: ALW85_RS00440
   Note: Reaction included by getModelFromHomology

15. Nucleoside-triphosphatase (GTP), EC 3.6.1.15, 3.6.1.5, 3.6.5.1
   GTP + H2O => GDP + H+ + Phosphate  (cytosol)
   Genes: ALW85_RS00440
   Note: Reaction included by getModelFromHomology

16. Nucleoside triphosphate pyrophosphorylase (ditp), EC 3.6.1.-, 3.6.1.66
   H2O + DITP(4-) => H+ + Diphosphate + DIMP C10H12N4O7P  (cytosol)
   Genes: ALW85_RS01465
   Note: Reaction included by getModelFromHomology

17. 5'-nucleotidase (dIMP)
   H2O + DIMP C10H12N4O7P => Phosphate + Deoxyinosine  (cytosol)
   Genes: ALW85_RS04970
   Note: Reaction included by getModelFromHomology

18. Nucleoside triphosphate pyrophosphorylase (xtp), EC 3.6.1.-, 3.6.1.66
   H2O + XTP => H+ + Diphosphate + Xanthosine 5'-phosphate  (cytosol)
   Genes: ALW85_RS01465
   Note: Reaction included by getModelFromHomology

19. 5'-nucleotidase (XMP), EC 3.1.3.5
   H2O + Xanthosine 5'-phosphate => Phosphate + Xanthosine  (cytosol)
   Genes: ALW85_RS04970
   Note: Reaction included by getModelFromHomology

20. Nucleoside triphosphate pyrophosphorylase (itp), EC 3.6.1.-, 3.6.1.8, 3.6.1.9
   H2O + ITP => H+ + IMP + Diphosphate  (cytosol)
   Genes: ALW85_RS01465
   Note: Reaction included by getModelFromHomology

21. 5'-nucleotidase (IMP), EC 3.1.3.5, 3.1.3.99
   H2O + IMP => Phosphate + Inosine  (cytosol)
   Genes: ALW85_RS04970
   Note: Reaction included by getModelFromHomology

22. Pyruvate kinase(2), EC 2.7.1.40
   H+ + Phosphoenolpyruvate + UDP => Pyruvate + UTP  (cytosol)
   Genes: ALW85_RS01715
   Note: Reaction included by getModelFromHomology

23. Nucleoside triphosphate pyrophosphorylase (utp), EC 3.6.1.8, 3.6.1.9
   H2O + UTP => H+ + Diphosphate + UMP  (cytosol)
   Genes: ALW85_RS01465
   Note: Reaction included by getModelFromHomology

24. 5'-nucleotidase (UMP), EC 3.1.3.5
   H2O + UMP => Phosphate + Uridine  (cytosol)
   Genes: ALW85_RS04970
   Note: Reaction included by getModelFromHomology

25. Pyruvate kinase(3), EC 2.7.1.40
   GDP + H+ + Phosphoenolpyruvate => GTP + Pyruvate  (cytosol)
   Genes: ALW85_RS01715
   Note: Reaction included by getModelFromHomology

26. RE2954
   DTDP + H+ + Phosphoenolpyruvate => DTTP + Pyruvate  (cytosol)
   Genes: ALW85_RS01715
   Note: Reaction included by getModelFromHomology

27. Nucleoside triphosphate pyrophosphorylase (dttp), EC 3.6.1.19, 3.6.1.9
   DTTP + H2O => DTMP + H+ + Diphosphate  (cytosol)
   Genes: ALW85_RS01880
   Note: Reaction included by getModelFromHomology

28. 5'-nucleotidase (dTMP), EC 3.1.3.35, 3.1.3.5, 3.1.3.89
   DTMP + H2O => Phosphate + Thymidine  (cytosol)
   Genes: ALW85_RS04970
   Note: Reaction included by getModelFromHomology

29. Ribonucleoside-diphosphate reductase (ADP), EC 1.17.4.1
   ADP + Reduced thioredoxin => DADP + H2O + Oxidized thioredoxin  (cytosol)
   Genes: (ALW85_RS12620) and (ALW85_RS12625)
   Note: Reaction included by getModelFromHomology

30. Nucleoside-diphosphate kinase (ATP:dADP), EC 2.7.4.6
   ATP + DADP <=> ADP + DATP  (cytosol)
   Genes: ALW85_RS00760
   Note: Reaction included by getModelFromHomology

31. Nucleoside triphosphate pyrophosphorylase (datp), EC 3.6.1.19, 3.6.1.9
   DATP + H2O => DAMP + H+ + Diphosphate  (cytosol)
   Genes: ALW85_RS11770
   Note: Reaction included by getModelFromHomology

32. 5'-nucleotidase (dAMP), EC 3.1.3.5, 3.1.3.89
   DAMP + H2O => Phosphate + Deoxyadenosine  (cytosol)
   Genes: ALW85_RS04970
   Note: Reaction included by getModelFromHomology

33. Ribonucleoside-diphosphate reductase (ADP) (glutaredoxin)
   ADP + Glutaredoxin (reduced) => DADP + H2O + Glutaredoxin (oxidized)  (cytosol)
   Genes: (ALW85_RS11555 and ALW85_RS12625) or (ALW85_RS09950 and ALW85_RS12625)
   Note: Reaction included by getModelFromHomology

34. Ribonucleoside-diphosphate reductase (GDP), EC 1.17.4.1
   GDP + Reduced thioredoxin => DGDP + H2O + Oxidized thioredoxin  (cytosol)
   Genes: (ALW85_RS12620) and (ALW85_RS12625)
   Note: Reaction included by getModelFromHomology

35. Nucleoside-diphosphate kinase (ATP:dGDP), EC 2.7.4.6
   ATP + DGDP <=> ADP + DGTP  (cytosol)
   Genes: ALW85_RS00760
   Note: Reaction included by getModelFromHomology

36. Ribonucleoside-diphosphate reductase (GDP) (glutaredoxin)
   GDP + Glutaredoxin (reduced) => DGDP + H2O + Glutaredoxin (oxidized)  (cytosol)
   Genes: (ALW85_RS11555 and ALW85_RS12625) or (ALW85_RS09950 and ALW85_RS12625)
   Note: Reaction included by getModelFromHomology

37. Ribonucleoside-diphosphate reductase (UDP) (glutaredoxin)
   UDP + Glutaredoxin (reduced) => DUDP + H2O + Glutaredoxin (oxidized)  (cytosol)
   Genes: (ALW85_RS11555 and ALW85_RS12625) or (ALW85_RS09950 and ALW85_RS12625)
   Note: Reaction included by getModelFromHomology

38. Nucleoside-diphosphate kinase (ATP:dUDP), EC 2.7.4.6
   ATP + DUDP <=> ADP + DUTP  (cytosol)
   Genes: ALW85_RS00760
   Note: Reaction included by getModelFromHomology

39. DUTP diphosphatase, EC 3.6.1.-, 3.6.1.23, 3.6.1.9
   H2O + DUTP => DUMP + H+ + Diphosphate  (cytosol)
   Genes: ALW85_RS07650
   Note: Reaction included by getModelFromHomology

40. 5'-nucleotidase (dUMP), EC 3.1.3.5, 3.1.3.89
   DUMP + H2O => Phosphate + Deoxyuridine  (cytosol)
   Genes: ALW85_RS04970
   Note: Reaction included by getModelFromHomology

41. Nucleoside-diphosphate kinase (ATP:dCDP), EC 2.7.4.6
   ATP + DCDP <=> ADP + DCTP  (cytosol)
   Genes: ALW85_RS00760
   Note: Reaction included by getModelFromHomology

42. Nucleoside-triphosphatase (CTP), EC 3.6.1.15, 3.6.1.5
   CTP + H2O => CDP + H+ + Phosphate  (cytosol)
   Genes: ALW85_RS00440
   Note: Reaction included by getModelFromHomology

43. Pyruvate kinase(4), EC 2.7.1.40
   CDP + H+ + Phosphoenolpyruvate => CTP + Pyruvate  (cytosol)
   Genes: ALW85_RS01715
   Note: Reaction included by getModelFromHomology

44. Ribonucleoside-diphosphate reductase (CDP), EC 1.17.4.1
   CDP + Reduced thioredoxin => DCDP + H2O + Oxidized thioredoxin  (cytosol)
   Genes: (ALW85_RS12620) and (ALW85_RS12625)
   Note: Reaction included by getModelFromHomology

45. Ribonucleoside-diphosphate reductase (CDP) (glutaredoxin)
   CDP + Glutaredoxin (reduced) => DCDP + H2O + Glutaredoxin (oxidized)  (cytosol)
   Genes: (ALW85_RS11555 and ALW85_RS12625) or (ALW85_RS09950 and ALW85_RS12625)
   Note: Reaction included by getModelFromHomology